Valine, leucine and isoleucine degradation in Streptococcus equi subsp. equi
Subsystem of 148942.549 (emmamglass/PATHGENN), a genome-scale metabolic model of Streptococcus equi subsp. equi. It holds 10 reactions and 3 genes.
The model file names no subsystems; reactions are grouped by the subsystem or pathway that their identifiers have in BiGG, VMH, KEGG or MetaCyc, so a group may be only a fragment of its pathway.
Identifiers like sez:Sez_1146 are KEGG genes, often of other species, which seem to stand in for this genome's matching genes.

1. Valine Transaminase (rxn38055_c), EC 2.6.1.42, 2.6.1.6
   2-Oxoglutarate + L-Valine <=> 3-Methyl-2-oxobutanoate + L-Glutamate  (cytosol)
   Genes: sez:Sez_1146

2. Isoleucine Transaminase (rxn38053_c), EC 2.6.1.42
   L-Isoleucine + 2-Oxoglutarate <=> 3MOP + L-Glutamate  (cytosol)
   Genes: sez:Sez_1146

3. BRANCHED-CHAINAMINOTRANSFERLEU-RXN (rxn38054_c), EC 2.6.1.42, 2.6.1.6, 2.6.1.67
   L-Leucine + 2-Oxoglutarate <=> 4MOP + L-Glutamate  (cytosol)
   Genes: sez:Sez_1146

4. 3-methyl-2-oxobutanoate dehydrogenase, 4-Methyl-2-oxopentanoate transforming (rxn35554_c), EC 1.2.4.4
   TPP + H+ + 4MOP <=> 3-Methyl-1-hydroxybutyl-TPP + CO2  (cytosol)
   Genes: phm:PSMK_10410

5. 3-methyl-2-oxobutanoate dehydrogenase, 3-Methyl-2-oxopentanoate transforming (rxn35553_c), EC 1.2.4.4
   TPP + H+ + 3MOP <=> 2-Methyl-1-hydroxybutyl-TPP + CO2  (cytosol)
   Genes: phm:PSMK_10410

6. 3-methyl-2-oxobutanoate dehydrogenase (rxn35549_c), EC 1.2.4.4
   TPP + H+ + 3-Methyl-2-oxobutanoate <=> CO2 + 2-Methyl-1-hydroxypropyl-TPP  (cytosol)
   Genes: phm:PSMK_10410

7. 3-methyl-2-oxobutanoate dehydrogenase, 2-Methyl-1-hydroxypropyl-ThPP transforming (rxn35551_c), EC 1.2.4.4
   2-Methyl-1-hydroxypropyl-TPP + Lipoamide <=> TPP + S-(2-Methylpropionyl)-dihydrolipoamide  (cytosol)
   Genes: phm:PSMK_10410

8. (S)-3-Hydroxyisobutyryl-CoA hydro-lyase (rxn02949_c), EC 4.2.1.17
   Methacrylyl-CoA + H2O <=> (S)-3-Hydroxyisobutyryl-CoA  (cytosol)
   Genes: dex:HWD60_13890

9. Enoyl-Coa Hydratase, 3-Hydroxyisovaleryl-Coa Forming (rxn35541_c), EC 4.2.1.17
   Dimethylacryloyl-CoA + H2O <=> 3-Hydroxyisovaleryl-CoA  (cytosol)
   Genes: dex:HWD60_13890

10. Unsaturated Acyl-Coa Hydratase (rxn37861_c), EC 4.2.1.17
   2-methyl-3-hydroxy-butyryl-CoA <=> Tiglyl-CoA + H2O  (cytosol)
   Genes: dex:HWD60_13890